A KEGG organism pathway
Organism: Pseudalgibacter alginicilyticus (Prokaryotes > Bacteria > Bacteroidota > Pseudalgibacter)
Projected from a reference pathway through KEGG orthologs, so not all of it need apply to this organism.

[Reaction sequence 1]
Step 1: Acetyl-[acyl-carrier protein] + Malonyl-[acyl-carrier protein] => Acetoacetyl-[acp]. Acetyl-[acyl-carrier protein] + Malonyl-[acyl-carrier protein] <=> Acetoacetyl-[acp] + CO2 + Acyl-carrier protein (R04355, EC 2.3.1.179). Catalysed by 3-oxoacyl-[acyl-carrier-protein] synthase II: APS56_11420.
Step 2: Acetoacetyl-[acp] => (3R)-3-Hydroxybutanoyl-[acyl-carrier protein]. (3R)-3-Hydroxybutanoyl-[acyl-carrier protein] + NADP+ <=> Acetoacetyl-[acp] + NADPH + H+ (R04533, EC 1.1.1.100). Catalysed by 3-oxoacyl-[acyl-carrier protein] reductase: APS56_02005, APS56_02855, APS56_14270, APS56_15130.
Step 3: (3R)-3-Hydroxybutanoyl-[acyl-carrier protein] => But-2-enoyl-[acyl-carrier protein]. (3R)-3-Hydroxybutanoyl-[acyl-carrier protein] <=> But-2-enoyl-[acyl-carrier protein] + H2O (R04428, EC 4.2.1.59). Catalysed by UDP-3-O-[3-hydroxymyristoyl] N-acetylglucosamine deacetylase / 3-hydroxyacyl-[acyl-carrier-protein] dehydratase: APS56_02030.
Step 4: But-2-enoyl-[acyl-carrier protein] => Butyryl-[acp]. Butyryl-[acp] + NAD+ <=> But-2-enoyl-[acyl-carrier protein] + NADH + H+ (R04429, EC 1.3.1.9). Catalysed by enoyl-[acyl-carrier protein] reductase I: APS56_16400; enoyl-[acyl-carrier protein] reductase II: APS56_04370. Alternatively: Butyryl-[acp] + NADP+ <=> But-2-enoyl-[acyl-carrier protein] + NADPH + H+ (R04430, EC 1.3.1.10). Catalysed by enoyl-[acyl-carrier protein] reductase I: APS56_16400.
Step 5: Butyryl-[acp] + Malonyl-[acyl-carrier protein] => 3-Oxohexanoyl-[acp]. Butyryl-[acp] + Malonyl-[acyl-carrier protein] <=> 3-Oxohexanoyl-[acp] + CO2 + Acyl-carrier protein (R04952, EC 2.3.1.179). Catalysed by 3-oxoacyl-[acyl-carrier-protein] synthase II: APS56_11420.
Step 6: 3-Oxohexanoyl-[acp] => (3R)-3-Hydroxyhexanoyl-[acyl-carrier protein]. (3R)-3-Hydroxyhexanoyl-[acyl-carrier protein] + NADP+ <=> 3-Oxohexanoyl-[acp] + NADPH + H+ (R04953, EC 1.1.1.100). Catalysed by 3-oxoacyl-[acyl-carrier protein] reductase: APS56_02005, APS56_02855, APS56_14270, APS56_15130.
Step 7: (3R)-3-Hydroxyhexanoyl-[acyl-carrier protein] => trans-Hex-2-enoyl-[acp]. (3R)-3-Hydroxyhexanoyl-[acyl-carrier protein] <=> trans-Hex-2-enoyl-[acp] + H2O (R04954, EC 4.2.1.59). Catalysed by UDP-3-O-[3-hydroxymyristoyl] N-acetylglucosamine deacetylase / 3-hydroxyacyl-[acyl-carrier-protein] dehydratase: APS56_02030.
Step 8: trans-Hex-2-enoyl-[acp] => Hexanoyl-[acp]. Hexanoyl-[acp] + NAD+ <=> trans-Hex-2-enoyl-[acp] + NADH + H+ (R04955, EC 1.3.1.9). Catalysed by enoyl-[acyl-carrier protein] reductase I: APS56_16400; enoyl-[acyl-carrier protein] reductase II: APS56_04370. Alternatively: Hexanoyl-[acp] + NADP+ <=> trans-Hex-2-enoyl-[acp] + NADPH + H+ (R04956, EC 1.3.1.10). Catalysed by enoyl-[acyl-carrier protein] reductase I: APS56_16400.
Step 9: Hexanoyl-[acp] + Malonyl-[acyl-carrier protein] => 3-Oxooctanoyl-[acp]. Hexanoyl-[acp] + Malonyl-[acyl-carrier protein] <=> 3-Oxooctanoyl-[acp] + CO2 + Acyl-carrier protein (R04957, EC 2.3.1.179). Catalysed by 3-oxoacyl-[acyl-carrier-protein] synthase II: APS56_11420.
Step 10: 3-Oxooctanoyl-[acp] => (3R)-3-Hydroxyoctanoyl-[acyl-carrier protein]. (3R)-3-Hydroxyoctanoyl-[acyl-carrier protein] + NADP+ <=> 3-Oxooctanoyl-[acp] + NADPH + H+ (R04536, EC 1.1.1.100). Catalysed by 3-oxoacyl-[acyl-carrier protein] reductase: APS56_02005, APS56_02855, APS56_14270, APS56_15130.
Step 11: (3R)-3-Hydroxyoctanoyl-[acyl-carrier protein] => trans-Oct-2-enoyl-[acp]. (3R)-3-Hydroxyoctanoyl-[acyl-carrier protein] <=> trans-Oct-2-enoyl-[acp] + H2O (R04537, EC 4.2.1.59). Catalysed by UDP-3-O-[3-hydroxymyristoyl] N-acetylglucosamine deacetylase / 3-hydroxyacyl-[acyl-carrier-protein] dehydratase: APS56_02030.
Step 12: trans-Oct-2-enoyl-[acp] => Octanoyl-[acp]. Octanoyl-[acp] + NAD+ <=> trans-Oct-2-enoyl-[acp] + NADH + H+ (R04958, EC 1.3.1.9). Catalysed by enoyl-[acyl-carrier protein] reductase I: APS56_16400; enoyl-[acyl-carrier protein] reductase II: APS56_04370. Alternatively: Octanoyl-[acp] + NADP+ <=> trans-Oct-2-enoyl-[acp] + NADPH + H+ (R04959, EC 1.3.1.10). Catalysed by enoyl-[acyl-carrier protein] reductase I: APS56_16400.
Step 13: Octanoyl-[acp] + Malonyl-[acyl-carrier protein] => 3-Oxodecanoyl-[acp]. Octanoyl-[acp] + Malonyl-[acyl-carrier protein] <=> 3-Oxodecanoyl-[acp] + CO2 + Acyl-carrier protein (R04960, EC 2.3.1.179). Catalysed by 3-oxoacyl-[acyl-carrier-protein] synthase II: APS56_11420.
Step 14: 3-Oxodecanoyl-[acp] => (3R)-3-Hydroxydecanoyl-[acyl-carrier protein]. (3R)-3-Hydroxydecanoyl-[acyl-carrier protein] + NADP+ <=> 3-Oxodecanoyl-[acp] + NADPH (R04534, EC 1.1.1.100). Catalysed by 3-oxoacyl-[acyl-carrier protein] reductase: APS56_02005, APS56_02855, APS56_14270, APS56_15130.
Step 15: (3R)-3-Hydroxydecanoyl-[acyl-carrier protein] => trans-Dec-2-enoyl-[acp]. (3R)-3-Hydroxydecanoyl-[acyl-carrier protein] <=> trans-Dec-2-enoyl-[acp] + H2O (R04535, EC 4.2.1.59). Catalysed by UDP-3-O-[3-hydroxymyristoyl] N-acetylglucosamine deacetylase / 3-hydroxyacyl-[acyl-carrier-protein] dehydratase: APS56_02030.
Step 16: trans-Dec-2-enoyl-[acp] => Decanoyl-[acp]. Decanoyl-[acp] + NAD+ <=> trans-Dec-2-enoyl-[acp] + NADH + H+ (R04961, EC 1.3.1.9). Catalysed by enoyl-[acyl-carrier protein] reductase I: APS56_16400; enoyl-[acyl-carrier protein] reductase II: APS56_04370. Alternatively: Decanoyl-[acp] + NADP+ <=> trans-Dec-2-enoyl-[acp] + NADPH + H+ (R04962, EC 1.3.1.10). Catalysed by enoyl-[acyl-carrier protein] reductase I: APS56_16400.
Step 17: Decanoyl-[acp] + Malonyl-[acyl-carrier protein] => 3-Oxododecanoyl-[acp]. Decanoyl-[acp] + Malonyl-[acyl-carrier protein] <=> 3-Oxododecanoyl-[acp] + CO2 + Acyl-carrier protein (R04963, EC 2.3.1.179). Catalysed by 3-oxoacyl-[acyl-carrier-protein] synthase II: APS56_11420.
Step 18: 3-Oxododecanoyl-[acp] => (3R)-3-Hydroxydodecanoyl-[acyl-carrier protein]. (3R)-3-Hydroxydodecanoyl-[acyl-carrier protein] + NADP+ <=> 3-Oxododecanoyl-[acp] + NADPH + H+ (R04964, EC 1.1.1.100). Catalysed by 3-oxoacyl-[acyl-carrier protein] reductase: APS56_02005, APS56_02855, APS56_14270, APS56_15130.
Step 19: (3R)-3-Hydroxydodecanoyl-[acyl-carrier protein] => trans-Dodec-2-enoyl-[acp]. (3R)-3-Hydroxydodecanoyl-[acyl-carrier protein] <=> trans-Dodec-2-enoyl-[acp] + H2O (R04965, EC 4.2.1.59). Catalysed by UDP-3-O-[3-hydroxymyristoyl] N-acetylglucosamine deacetylase / 3-hydroxyacyl-[acyl-carrier-protein] dehydratase: APS56_02030.
Step 20: trans-Dodec-2-enoyl-[acp] => Dodecanoyl-[acyl-carrier protein]. Dodecanoyl-[acyl-carrier protein] + NAD+ <=> trans-Dodec-2-enoyl-[acp] + NADH + H+ (R04724, EC 1.3.1.9). Catalysed by enoyl-[acyl-carrier protein] reductase I: APS56_16400; enoyl-[acyl-carrier protein] reductase II: APS56_04370. Alternatively: Dodecanoyl-[acyl-carrier protein] + NADP+ <=> trans-Dodec-2-enoyl-[acp] + NADPH + H+ (R04725, EC 1.3.1.10). Catalysed by enoyl-[acyl-carrier protein] reductase I: APS56_16400.
Step 21: Dodecanoyl-[acyl-carrier protein] + Malonyl-[acyl-carrier protein] => 3-Oxotetradecanoyl-[acp]. Dodecanoyl-[acyl-carrier protein] + Malonyl-[acyl-carrier protein] <=> 3-Oxotetradecanoyl-[acp] + CO2 + Acyl-carrier protein (R04726, EC 2.3.1.179). Catalysed by 3-oxoacyl-[acyl-carrier-protein] synthase II: APS56_11420.
Step 22: 3-Oxotetradecanoyl-[acp] => (3R)-3-Hydroxytetradecanoyl-[acyl-carrier protein]. (3R)-3-Hydroxytetradecanoyl-[acyl-carrier protein] + NADP+ <=> 3-Oxotetradecanoyl-[acp] + NADPH + H+ (R04566, EC 1.1.1.100). Catalysed by 3-oxoacyl-[acyl-carrier protein] reductase: APS56_02005, APS56_02855, APS56_14270, APS56_15130.
Step 23: (3R)-3-Hydroxytetradecanoyl-[acyl-carrier protein] => trans-Tetradec-2-enoyl-[acp]. (3R)-3-Hydroxytetradecanoyl-[acyl-carrier protein] <=> trans-Tetradec-2-enoyl-[acp] + H2O (R04568, EC 4.2.1.59). Catalysed by UDP-3-O-[3-hydroxymyristoyl] N-acetylglucosamine deacetylase / 3-hydroxyacyl-[acyl-carrier-protein] dehydratase: APS56_02030.
Step 24: trans-Tetradec-2-enoyl-[acp] => Tetradecanoyl-[acp]. Tetradecanoyl-[acp] + NAD+ <=> trans-Tetradec-2-enoyl-[acp] + NADH + H+ (R04966, EC 1.3.1.9). Catalysed by enoyl-[acyl-carrier protein] reductase I: APS56_16400; enoyl-[acyl-carrier protein] reductase II: APS56_04370. Alternatively: Tetradecanoyl-[acp] + NADP+ <=> trans-Tetradec-2-enoyl-[acp] + NADPH + H+ (R04967, EC 1.3.1.10). Catalysed by enoyl-[acyl-carrier protein] reductase I: APS56_16400.
Step 25: Tetradecanoyl-[acp] + Malonyl-[acyl-carrier protein] => 3-Oxohexadecanoyl-[acp]. Tetradecanoyl-[acp] + Malonyl-[acyl-carrier protein] <=> 3-Oxohexadecanoyl-[acp] + CO2 + Acyl-carrier protein (R04968, EC 2.3.1.179). Catalysed by 3-oxoacyl-[acyl-carrier-protein] synthase II: APS56_11420.
Step 26: 3-Oxohexadecanoyl-[acp] => (3R)-3-Hydroxypalmitoyl-[acyl-carrier protein]. (3R)-3-Hydroxypalmitoyl-[acyl-carrier protein] + NADP+ <=> 3-Oxohexadecanoyl-[acp] + NADPH + H+ (R04543, EC 1.1.1.100). Catalysed by 3-oxoacyl-[acyl-carrier protein] reductase: APS56_02005, APS56_02855, APS56_14270, APS56_15130.
Step 27: (3R)-3-Hydroxypalmitoyl-[acyl-carrier protein] => trans-Hexadec-2-enoyl-[acp]. (3R)-3-Hydroxypalmitoyl-[acyl-carrier protein] <=> trans-Hexadec-2-enoyl-[acp] + H2O (R04544, EC 4.2.1.59). Catalysed by UDP-3-O-[3-hydroxymyristoyl] N-acetylglucosamine deacetylase / 3-hydroxyacyl-[acyl-carrier-protein] dehydratase: APS56_02030.
Step 28: trans-Hexadec-2-enoyl-[acp] => Hexadecanoyl-[acp]. Hexadecanoyl-[acp] + NAD+ <=> trans-Hexadec-2-enoyl-[acp] + NADH + H+ (R04969, EC 1.3.1.9). Catalysed by enoyl-[acyl-carrier protein] reductase I: APS56_16400; enoyl-[acyl-carrier protein] reductase II: APS56_04370. Alternatively: Hexadecanoyl-[acp] + NADP+ <=> trans-Hexadec-2-enoyl-[acp] + NADPH + H+ (R04970, EC 1.3.1.10). Catalysed by enoyl-[acyl-carrier protein] reductase I: APS56_16400.

[Reaction sequence 2 (genes listed for only part of it)]
Step 1: Acetyl-CoA => Malonyl-CoA. ATP + Acetyl-CoA + HCO3- <=> ADP + Orthophosphate + Malonyl-CoA (R00742, EC 6.4.1.2). Catalysed by acetyl-CoA carboxylase, biotin carboxylase subunit: APS56_11195; acetyl-CoA carboxylase carboxyl transferase subunit alpha: APS56_04025; acetyl-CoA carboxylase carboxyl transferase subunit beta: APS56_14315; acetyl-CoA carboxylase biotin carboxyl carrier protein: APS56_11190.
Step 2: Malonyl-CoA => Malonyl-[acyl-carrier protein]. Malonyl-CoA + Acyl-carrier protein <=> CoA + Malonyl-[acyl-carrier protein] (R01626, EC 2.3.1.39). Catalysed by [acyl-carrier-protein] S-malonyltransferase: APS56_08885.
Step 3: From the substrate of step 1: Acetyl-CoA => Acetyl-[acyl-carrier protein]. Reaction R01624. No gene is listed for this step.
Step 4: Acetyl-[acyl-carrier protein] + Malonyl-[acyl-carrier protein] => Acetoacetyl-[acp]. Reaction R04355 (APS56_11420), as in step 1 of reaction sequence 1.
  Alternative to steps 3-4: Acetyl-CoA + Malonyl-[acyl-carrier protein] => Acetoacetyl-[acp]. Acetyl-CoA + Malonyl-[acyl-carrier protein] <=> Acetoacetyl-[acp] + CoA + CO2 (R10707, EC 2.3.1.180). Catalysed by 3-oxoacyl-[acyl-carrier-protein] synthase III: APS56_05030, APS56_06595, APS56_11185.

[Further reactions]
  (S)-3-Hydroxyhexadecanoyl-CoA <=> 3-Oxopalmitoyl-CoA. (S)-3-Hydroxyhexadecanoyl-CoA + NAD+ <=> 3-Oxopalmitoyl-CoA + NADH + H+ (R04737, EC 1.1.1.35). Catalysed by 3-hydroxyacyl-CoA dehydrogenase: APS56_07795.
  3-Oxopalmitoyl-CoA <=> Tetradecanoyl-CoA + Acetyl-CoA. Tetradecanoyl-CoA + Acetyl-CoA <=> CoA + 3-Oxopalmitoyl-CoA (R03991, EC 2.3.1.16). Catalysed by acetyl-CoA acyltransferase: APS56_07800.
  (S)-3-Hydroxytetradecanoyl-CoA <=> 3-Oxotetradecanoyl-CoA. (S)-3-Hydroxytetradecanoyl-CoA + NAD+ <=> 3-Oxotetradecanoyl-CoA + NADH (R04739, EC 1.1.1.35). Catalysed by 3-hydroxyacyl-CoA dehydrogenase: APS56_07795.
  3-Oxotetradecanoyl-CoA <=> Lauroyl-CoA + Acetyl-CoA. Lauroyl-CoA + Acetyl-CoA <=> CoA + 3-Oxotetradecanoyl-CoA (R03858, EC 2.3.1.16). Catalysed by acetyl-CoA acyltransferase: APS56_07800.
  (S)-3-Hydroxydodecanoyl-CoA <=> 3-Oxododecanoyl-CoA. (S)-3-Hydroxydodecanoyl-CoA + NAD+ <=> 3-Oxododecanoyl-CoA + NADH + H+ (R04741, EC 1.1.1.35). Catalysed by 3-hydroxyacyl-CoA dehydrogenase: APS56_07795.
  3-Oxododecanoyl-CoA <=> Decanoyl-CoA + Acetyl-CoA. Decanoyl-CoA + Acetyl-CoA <=> CoA + 3-Oxododecanoyl-CoA (R04742, EC 2.3.1.16). Catalysed by acetyl-CoA acyltransferase: APS56_07800.
  (S)-Hydroxydecanoyl-CoA <=> 3-Oxodecanoyl-CoA. (S)-Hydroxydecanoyl-CoA + NAD+ <=> 3-Oxodecanoyl-CoA + NADH + H+ (R04743, EC 1.1.1.35). Catalysed by 3-hydroxyacyl-CoA dehydrogenase: APS56_07795.
  3-Oxodecanoyl-CoA <=> Octanoyl-CoA + Acetyl-CoA. Octanoyl-CoA + Acetyl-CoA <=> CoA + 3-Oxodecanoyl-CoA (R03778, EC 2.3.1.16). Catalysed by acetyl-CoA acyltransferase: APS56_07800.
  (S)-3-Hydroxyoctanoyl-CoA <=> 3-Oxooctanoyl-CoA. (S)-3-Hydroxyoctanoyl-CoA + NAD+ <=> 3-Oxooctanoyl-CoA + NADH + H+ (R04745, EC 1.1.1.35). Catalysed by 3-hydroxyacyl-CoA dehydrogenase: APS56_07795.
  3-Oxooctanoyl-CoA <=> Hexanoyl-CoA + Acetyl-CoA. Hexanoyl-CoA + Acetyl-CoA <=> CoA + 3-Oxooctanoyl-CoA (R04747, EC 2.3.1.16). Catalysed by acetyl-CoA acyltransferase: APS56_07800.
  (S)-Hydroxyhexanoyl-CoA <=> 3-Oxohexanoyl-CoA. (S)-Hydroxyhexanoyl-CoA + NAD+ <=> 3-Oxohexanoyl-CoA + NADH + H+ (R04748, EC 1.1.1.35). Catalysed by 3-hydroxyacyl-CoA dehydrogenase: APS56_07795.
  3-Oxohexanoyl-CoA <=> Butanoyl-CoA + Acetyl-CoA. Acetyl-CoA + Butanoyl-CoA <=> CoA + 3-Oxohexanoyl-CoA (R01177, EC 2.3.1.16, 2.3.1.9). Catalysed by acetyl-CoA C-acetyltransferase: APS56_03250; acetyl-CoA acyltransferase: APS56_07800.
  (S)-3-Hydroxybutanoyl-CoA <=> Acetoacetyl-CoA. (S)-3-Hydroxybutanoyl-CoA + NAD+ <=> Acetoacetyl-CoA + NADH + H+ (R01975, EC 1.1.1.35). Catalysed by 3-hydroxyacyl-CoA dehydrogenase: APS56_07795.
  Acetoacetyl-CoA <=> Acetyl-CoA. 2 Acetyl-CoA <=> CoA + Acetoacetyl-CoA (R00238, EC 2.3.1.16, 2.3.1.9). Catalysed by acetyl-CoA C-acetyltransferase: APS56_03250; acetyl-CoA acyltransferase: APS56_07800.
  Hexadecanoic acid => Palmitoyl-CoA. ATP + Hexadecanoic acid + CoA <=> AMP + Palmitoyl-CoA + Diphosphate (R01280, EC 6.2.1.3). Catalysed by long-chain-fatty-acid---CoA ligase: APS56_07785.
  Hexadecanoyl-[acp] => 3-Oxostearoyl-[acp]. Hexadecanoyl-[acp] + Malonyl-[acyl-carrier protein] <=> 3-Oxostearoyl-[acp] + Acyl-carrier protein + CO2 (R07762, EC 2.3.1.179). Catalysed by 3-oxoacyl-[acyl-carrier-protein] synthase II: APS56_11420.
  3-Oxostearoyl-[acp] => (3R)-3-Hydroxyoctadecanoyl-[acyl-carrier protein]. 3-Oxostearoyl-[acp] + NADPH + H+ <=> (3R)-3-Hydroxyoctadecanoyl-[acyl-carrier protein] + NADP+ (R07763, EC 1.1.1.100). Catalysed by 3-oxoacyl-[acyl-carrier protein] reductase: APS56_02005, APS56_02855, APS56_14270, APS56_15130.
  (2E)-Octadecenoyl-[acp] => Octadecanoyl-[acyl-carrier protein]. (2E)-Octadecenoyl-[acp] + NADH + H+ <=> Octadecanoyl-[acyl-carrier protein] + NAD+ (R07765, EC 1.3.1.9). Catalysed by enoyl-[acyl-carrier protein] reductase I: APS56_16400; enoyl-[acyl-carrier protein] reductase II: APS56_04370.
  Links Octadecanoyl-[acyl-carrier protein] and Oleoyl-[acyl-carrier protein]. Octadecanoyl-[acyl-carrier protein] + 2 Reduced ferredoxin + Oxygen + 2 H+ <=> Oleoyl-[acyl-carrier protein] + 2 Oxidized ferredoxin + 2 H2O (R03370, EC 1.14.19.2). Catalysed by acyl-[acyl-carrier protein] desaturase: APS56_10350.
  Links Stearoyl-CoA and Oleoyl-CoA. Stearoyl-CoA + 2 Ferrocytochrome b5 + Oxygen + 2 H+ <=> Oleoyl-CoA + 2 Ferricytochrome b5 + 2 H2O (R02222, EC 1.14.19.1). Catalysed by stearoyl-CoA desaturase (Delta-9 desaturase): APS56_07585.

This pathway is Fatty acid metabolism - Pseudalgibacter alginicilyticus.
KEGG pathway ahz01212
Class: Pathway map

[Modules complete in this genome]
  beta-Oxidation, acyl-CoA synthesis (M00086)
  Fatty acid biosynthesis, initiation (M00082)
  Fatty acid biosynthesis, elongation (M00083)
